A KEGG organism pathway
Organism: Bartonella henselae Houston-1 (Prokaryotes > Bacteria > Alphaproteobacteria > Bartonella)
The steps and any description are KEGG's general ones. This genome's genes are matched to them by orthology.

## Reaction sequence 1
1. D-Fructose 6-phosphate + D-Glyceraldehyde 3-phosphate <=> D-Erythrose 4-phosphate + D-Xylulose 5-phosphate (R01067, EC 2.2.1.1). Catalysed by transketolase: tktA (BH15090).
2. D-Erythrose 4-phosphate + D-Fructose 6-phosphate <=> Sedoheptulose 7-phosphate + D-Glyceraldehyde 3-phosphate. Sedoheptulose 7-phosphate + D-Glyceraldehyde 3-phosphate <=> D-Erythrose 4-phosphate + D-Fructose 6-phosphate (R08575, EC 2.2.1.2). Catalysed by transaldolase: talC (BH15370).
3. Sedoheptulose 7-phosphate + D-Glyceraldehyde 3-phosphate <=> D-Ribose 5-phosphate + D-Xylulose 5-phosphate (R01641, EC 2.2.1.1). Catalysed by transketolase: tktA.
4. D-Xylulose 5-phosphate <=> D-Ribulose 5-phosphate. D-Ribulose 5-phosphate <=> D-Xylulose 5-phosphate (R01529, EC 5.1.3.1). Catalysed by ribulose-phosphate 3-epimerase: rpe (BH09680).
5. D-Ribulose 5-phosphate <=> D-Ribose 5-phosphate. D-Ribose 5-phosphate <=> D-Ribulose 5-phosphate (R01056, EC 5.3.1.6). Catalysed by ribose 5-phosphate isomerase A: rpiA (BH06410).

## Reaction sequence 2
1. beta-D-Glucose 6-phosphate <=> D-Glucono-1,5-lactone 6-phosphate. beta-D-Glucose 6-phosphate + NADP+ <=> D-Glucono-1,5-lactone 6-phosphate + NADPH + H+ (R02736, EC 1.1.1.363, 1.1.1.49). Catalysed by glucose-6-phosphate 1-dehydrogenase: zwf (BH03910).
2. D-Glucono-1,5-lactone 6-phosphate <=> 6-Phospho-D-gluconate. D-Glucono-1,5-lactone 6-phosphate + H2O <=> 6-Phospho-D-gluconate (R02035, EC 3.1.1.31). Catalysed by 6-phosphogluconolactonase: pgl (BH03920).
3. 6-Phospho-D-gluconate <=> 2-Dehydro-3-deoxy-6-phospho-D-gluconate. 6-Phospho-D-gluconate <=> 2-Dehydro-3-deoxy-6-phospho-D-gluconate + H2O (R02036, EC 4.2.1.12). Catalysed by phosphogluconate dehydratase: edd (BH03930).
4. 2-Dehydro-3-deoxy-6-phospho-D-gluconate <=> D-Glyceraldehyde 3-phosphate + Pyruvate (R05605, EC 4.1.2.14). Catalysed by 2-dehydro-3-deoxyphosphogluconate aldolase / (4S)-4-hydroxy-2-oxoglutarate aldolase: eda (BH12770).

## Reaction sequence 3
1. (S)-Malate <=> Pyruvate + CO2. (S)-Malate + NADP+ <=> Pyruvate + CO2 + NADPH + H+ (R00216, EC 1.1.1.40). Catalysed by malate dehydrogenase (oxaloacetate-decarboxylating)(NADP+): maeB (BH01010), BH07470.
2. Pyruvate <=> Phosphoenolpyruvate. ATP + Pyruvate + Orthophosphate <=> AMP + Phosphoenolpyruvate + Diphosphate (R00206, EC 2.7.9.1). Catalysed by pyruvate, orthophosphate dikinase: ppdK (BH04570).

## Reaction sequence 4 (genes listed for only part of it)
1. CO2 + D-Ribulose 1,5-bisphosphate <=> 3-Phospho-D-glycerate. Reaction R00024. No gene is listed for this step.
2. 3-Phospho-D-glycerate <=> 3-Phospho-D-glyceroyl phosphate. ATP + 3-Phospho-D-glycerate <=> ADP + 3-Phospho-D-glyceroyl phosphate (R01512, EC 2.7.2.3). Catalysed by phosphoglycerate kinase: pgk (BH15070).
3. 3-Phospho-D-glyceroyl phosphate <=> D-Glyceraldehyde 3-phosphate. D-Glyceraldehyde 3-phosphate + Orthophosphate + NAD+ <=> 3-Phospho-D-glyceroyl phosphate + NADH + H+ (R01061, EC 1.2.1.12). Catalysed by glyceraldehyde 3-phosphate dehydrogenase (phosphorylating): gap (BH15080).
4. D-Glyceraldehyde 3-phosphate <=> Glycerone phosphate (R01015, EC 5.3.1.1). Catalysed by triosephosphate isomerase (TIM): tpiA (BH05680).
5. D-Glyceraldehyde 3-phosphate + Glycerone phosphate <=> D-Fructose 1,6-bisphosphate. D-Fructose 1,6-bisphosphate <=> Glycerone phosphate + D-Glyceraldehyde 3-phosphate (R01068, EC 4.1.2.13). Catalysed by fructose-bisphosphate aldolase, class I: fbaB (BH15060).
6. D-Fructose 1,6-bisphosphate <=> D-Fructose 6-phosphate. D-Fructose 1,6-bisphosphate + H2O <=> D-Fructose 6-phosphate + Orthophosphate (R00762, EC 3.1.3.11). Catalysed by fructose-1,6-bisphosphatase II / sedoheptulose-1,7-bisphosphatase: glpX (BH10020).
7. D-Fructose 6-phosphate + D-Glyceraldehyde 3-phosphate <=> D-Erythrose 4-phosphate + D-Xylulose 5-phosphate. Reaction R01067 (tktA), as in step 1 of reaction sequence 1.
8. D-Erythrose 4-phosphate + Glycerone phosphate <=> Sedoheptulose 1,7-bisphosphate. Sedoheptulose 1,7-bisphosphate <=> Glycerone phosphate + D-Erythrose 4-phosphate (R01829, EC 4.1.2.13). Catalysed by fructose-bisphosphate aldolase, class I: fbaB.
9. From the product of step 7: D-Erythrose 4-phosphate + D-Fructose 6-phosphate <=> Sedoheptulose 7-phosphate + D-Glyceraldehyde 3-phosphate. Reaction R08575 (talC), as in step 2 of reaction sequence 1.
10. From the product of step 8: Sedoheptulose 1,7-bisphosphate <=> Sedoheptulose 7-phosphate. Sedoheptulose 1,7-bisphosphate + H2O <=> Sedoheptulose 7-phosphate + Orthophosphate (R01845, EC 3.1.3.11, 3.1.3.37). Catalysed by fructose-1,6-bisphosphatase II / sedoheptulose-1,7-bisphosphatase: glpX.
11. Sedoheptulose 7-phosphate + D-Glyceraldehyde 3-phosphate <=> D-Ribose 5-phosphate + D-Xylulose 5-phosphate. Reaction R01641 (tktA), as in step 3 of reaction sequence 1.
12. D-Ribose 5-phosphate <=> D-Ribulose 5-phosphate. Reaction R01056 (rpiA), as in step 5 of reaction sequence 1.
13. From the product of step 11: D-Xylulose 5-phosphate <=> D-Ribulose 5-phosphate. Reaction R01529 (rpe), as in step 4 of reaction sequence 1.
14. D-Ribulose 5-phosphate <=> D-Ribulose 1,5-bisphosphate. Reaction R01523. No gene is listed for this step.

## Reaction sequence 5 (genes listed for only part of it)
1. beta-D-Glucose 6-phosphate <=> D-Glucono-1,5-lactone 6-phosphate. Reaction R02736 (zwf), as in step 1 of reaction sequence 2. Alternatively: beta-D-Glucose 6-phosphate + NAD+ <=> D-Glucono-1,5-lactone 6-phosphate + NADH + H+ (R10907, EC 1.1.1.363). Catalysed by glucose-6-phosphate 1-dehydrogenase: zwf.
2. D-Glucono-1,5-lactone 6-phosphate <=> 6-Phospho-D-gluconate. Reaction R02035 (pgl), as in step 2 of reaction sequence 2.
3. 6-Phospho-D-gluconate <=> D-Ribulose 5-phosphate. Reaction R01528 or R10221. No gene is listed for this step.
4. D-Ribulose 5-phosphate <=> D-Xylulose 5-phosphate. Reaction R01529 (rpe), as in step 4 of reaction sequence 1.
5. From the product of step 3: D-Ribulose 5-phosphate <=> D-Ribose 5-phosphate. Reaction R01056 (rpiA), as in step 5 of reaction sequence 1.
6. D-Ribose 5-phosphate + D-Xylulose 5-phosphate <=> Sedoheptulose 7-phosphate + D-Glyceraldehyde 3-phosphate. Reaction R01641 (tktA), as in step 3 of reaction sequence 1.
7. Sedoheptulose 7-phosphate + D-Glyceraldehyde 3-phosphate <=> D-Erythrose 4-phosphate + D-Fructose 6-phosphate. Reaction R08575 (talC), as in step 2 of reaction sequence 1.
8. D-Erythrose 4-phosphate + D-Xylulose 5-phosphate <=> D-Fructose 6-phosphate + D-Glyceraldehyde 3-phosphate. Reaction R01067 (tktA), as in step 1 of reaction sequence 1.
9. D-Fructose 6-phosphate <=> alpha-D-Glucose 6-phosphate. alpha-D-Glucose 6-phosphate <=> D-Fructose 6-phosphate (R13199, EC 5.3.1.9). Catalysed by glucose-6-phosphate isomerase: gpi (BH01370).
10. alpha-D-Glucose 6-phosphate <=> beta-D-Glucose 6-phosphate (R02739, EC 5.3.1.9). Catalysed by glucose-6-phosphate isomerase: gpi.

## Reaction sequence 6 (genes listed for only part of it)
1. Acetyl-CoA <=> Pyruvate. Reaction R01196 or R10866. No gene is listed for this step.
2. Pyruvate <=> Phosphoenolpyruvate. Reaction R00206 (ppdK), as in step 2 of reaction sequence 3.
3. Phosphoenolpyruvate <=> Oxaloacetate. Reaction R00345. No gene is listed for this step.
4. Oxaloacetate <=> (S)-Malate. (S)-Malate + NAD+ <=> Oxaloacetate + NADH + H+ (R00342, EC 1.1.1.37). Catalysed by malate dehydrogenase: mdh (BH16570).
5. (S)-Malate <=> Fumarate. (S)-Malate <=> Fumarate + H2O (R01082, EC 4.2.1.2). Catalysed by fumarate hydratase, class II: fumC (BH13550).
6. Fumarate <=> Succinate. Quinone + Succinate <=> Hydroquinone + Fumarate (R02164, EC 1.3.5.1). Catalysed by succinate dehydrogenase flavoprotein subunit: sdhA (BH15780); succinate dehydrogenase iron-sulfur subunit: sdhB (BH15770); succinate dehydrogenase cytochrome b subunit: sdhC (BH15800); succinate dehydrogenase membrane anchor subunit: sdhD (BH15790).
7. Succinate <=> Succinyl-CoA. ATP + Succinate + CoA <=> ADP + Orthophosphate + Succinyl-CoA (R00405, EC 6.2.1.5). Catalysed by succinyl-CoA synthetase alpha subunit: sucD (BH16550); succinyl-CoA synthetase beta subunit: sucC (BH16560).
8. Succinyl-CoA <=> 2-Oxoglutarate. Reaction R01197. No gene is listed for this step.
9. 2-Oxoglutarate <=> Isocitrate. Isocitrate + NADP+ <=> 2-Oxoglutarate + CO2 + NADPH + H+ (R00267, EC 1.1.1.42). Catalysed by isocitrate dehydrogenase: icdA (BH10050).
10. Isocitrate <=> cis-Aconitate. Isocitrate <=> cis-Aconitate + H2O (R01900, EC 4.2.1.3). Catalysed by aconitate hydratase: acnA (BH01160).
11. cis-Aconitate <=> Citrate. Citrate <=> cis-Aconitate + H2O (R01325, EC 4.2.1.3). Catalysed by aconitate hydratase: acnA.
12. Citrate <=> (3S)-Citryl-CoA. Reaction R01322. No gene is listed for this step.
13. (3S)-Citryl-CoA <=> Oxaloacetate + Acetyl-CoA. Reaction R00354. No gene is listed for this step.

## Further reactions
- Acetyl-CoA <=> Malonyl-CoA. ATP + Acetyl-CoA + HCO3- <=> ADP + Orthophosphate + Malonyl-CoA (R00742, EC 6.4.1.2). Catalysed by acetyl-CoA carboxylase, biotin carboxylase subunit: accC (BH08050); acetyl-CoA carboxylase carboxyl transferase subunit alpha: accA (BH16340); acetyl-CoA carboxylase carboxyl transferase subunit beta: accD (BH00340); acetyl-CoA carboxylase biotin carboxyl carrier protein: accB (BH08060).
- Oxaloacetate + Acetyl-CoA <=> Citrate. Citrate + CoA <=> Acetyl-CoA + H2O + Oxaloacetate (R00351, EC 2.3.3.1). Catalysed by citrate synthase: gltA (BH06380).
- Isocitrate <=> Oxalosuccinate. Isocitrate + NADP+ <=> Oxalosuccinate + NADPH + H+ (R01899, EC 1.1.1.42). Catalysed by isocitrate dehydrogenase: icdA.
- Oxalosuccinate <=> 2-Oxoglutarate. Oxalosuccinate <=> 2-Oxoglutarate + CO2 (R00268, EC 1.1.1.42). Catalysed by isocitrate dehydrogenase: icdA.
- Glycine <=> L-Serine. 5,10-Methylenetetrahydrofolate + Glycine + H2O <=> Tetrahydrofolate + L-Serine (R00945, EC 2.1.2.1). Catalysed by glycine hydroxymethyltransferase: glyA (BH07540).
- 2-Phospho-D-glycerate <=> Phosphoenolpyruvate. 2-Phospho-D-glycerate <=> Phosphoenolpyruvate + H2O (R00658, EC 4.2.1.11). Catalysed by enolase 1/2/3: eno (BH05720).
- Acetate <=> Acetyl-CoA. ATP + Acetate + CoA <=> AMP + Diphosphate + Acetyl-CoA (R00235, EC 6.2.1.1). Catalysed by acetyl-CoA synthetase: acs (BH15410).
- 10-Formyltetrahydrofolate <=> 5,10-Methenyltetrahydrofolate. 5,10-Methenyltetrahydrofolate + H2O <=> 10-Formyltetrahydrofolate + H+ (R01655, EC 3.5.4.9). Catalysed by methylenetetrahydrofolate dehydrogenase (NADP+) / methenyltetrahydrofolate cyclohydrolase: folD (BH03940).
- 5,10-Methenyltetrahydrofolate <=> 5,10-Methylenetetrahydrofolate. 5,10-Methylenetetrahydrofolate + NADP+ <=> 5,10-Methenyltetrahydrofolate + NADPH (R01220, EC 1.5.1.5). Catalysed by methylenetetrahydrofolate dehydrogenase (NADP+) / methenyltetrahydrofolate cyclohydrolase: folD.
- (2R)-3-Sulfolactate <=> 3-Sulfopyruvate. (2R)-3-Sulfolactate + NAD+ <=> 3-Sulfopyruvate + NADH + H+ (R07136, EC 1.1.1.37). Catalysed by malate dehydrogenase: mdh.
- L-Aspartate <=> 4-Phospho-L-aspartate. ATP + L-Aspartate <=> ADP + 4-Phospho-L-aspartate (R00480, EC 2.7.2.4). Catalysed by aspartate kinase: lysC (BH04030).
- 4-Phospho-L-aspartate <=> L-Aspartate 4-semialdehyde. L-Aspartate 4-semialdehyde + Orthophosphate + NADP+ <=> 4-Phospho-L-aspartate + NADPH + H+ (R02291, EC 1.2.1.11). Catalysed by aspartate-semialdehyde dehydrogenase: asd (BH12890).
- (Z)-But-2-ene-1,2,3-tricarboxylate <=> (2S,3R)-3-Hydroxybutane-1,2,3-tricarboxylate. (2S,3R)-3-Hydroxybutane-1,2,3-tricarboxylate <=> (Z)-But-2-ene-1,2,3-tricarboxylate + H2O (R04425, EC 4.2.1.99). Catalysed by aconitate hydratase A / 2-methylisocitrate dehydratase: acnA.
- Acetaldehyde <=> Acetate. Acetaldehyde + NAD+ + H2O <=> Acetate + NADH + H+ (R00710, EC 1.2.1.3). Catalysed by aldehyde dehydrogenase (NAD+): aldA (BH03830).
- Pyruvate <=> Phosphoenolpyruvate. ATP + Pyruvate <=> ADP + Phosphoenolpyruvate (R00200, EC 2.7.1.40). Catalysed by pyruvate kinase: pykA (BH15120).
- Pyruvate <=> Acetyl-CoA. Pyruvate + CoA + NAD+ <=> Acetyl-CoA + CO2 + NADH + H+ (R00209, EC 1.2.1.104). Catalysed by pyruvate dehydrogenase E1 component subunit alpha: pdhA (BH05750); pyruvate dehydrogenase E1 component subunit beta: pdhB (BH05760); dihydrolipoyl dehydrogenase: pdhD1 (BH05780), pdhD2 (BH16520); pyruvate dehydrogenase E2 component (dihydrolipoyllysine-residue acetyltransferase): pdhC (BH05770).
- L-Glutamate <=> 2-Oxoglutarate. L-Glutamate + NAD+ + H2O <=> 2-Oxoglutarate + Ammonia + NADH + H+ (R00243, EC 1.4.1.2). Catalysed by glutamate dehydrogenase: BH16060.
- 2-Oxoglutarate <=> Succinyl-CoA. 2-Oxoglutarate + CoA + NAD+ <=> Succinyl-CoA + CO2 + NADH + H+ (R08549, EC 1.2.1.105). Catalysed by 2-oxoglutarate dehydrogenase E1 component: sucA (BH16540); dihydrolipoyl dehydrogenase: pdhD1, pdhD2; 2-oxoglutarate dehydrogenase E2 component (dihydrolipoamide succinyltransferase): sucB (BH16530).
- L-Glutamate <=> L-Glutamyl-tRNA(Glu). tRNA(Glu) + L-Glutamate + ATP <=> L-Glutamyl-tRNA(Glu) + Diphosphate + AMP (R05578, EC 6.1.1.17). Catalysed by glutamyl-tRNA synthetase: gltX1 (BH06390), gltX2 (BH06460).
- D-Ribose 5-phosphate <=> 5-Phospho-alpha-D-ribose 1-diphosphate. ATP + D-Ribose 5-phosphate <=> AMP + 5-Phospho-alpha-D-ribose 1-diphosphate (R01049, EC 2.7.6.1). Catalysed by ribose-phosphate pyrophosphokinase: prsA (BH11830).
- L-Serine <=> 5,10-Methylenetetrahydromethanopterin. L-Serine + 5,6,7,8-Tetrahydromethanopterin <=> 5,10-Methylenetetrahydromethanopterin + Glycine + H2O (R09099, EC 2.1.2.1). Catalysed by glycine hydroxymethyltransferase: glyA.
- 2-Phospho-D-glycerate <=> 3-Phospho-D-glycerate (R01518, EC 5.4.2.11). Catalysed by 2,3-bisphosphoglycerate-dependent phosphoglycerate mutase: gpmA (BH12450).
- alpha-D-Glucose 6-phosphate <=> beta-D-Fructose 6-phosphate (R02740, EC 5.3.1.9). Catalysed by glucose-6-phosphate isomerase: gpi.
- L-Aspartate 4-semialdehyde <=> (2S,4S)-4-Hydroxy-2,3,4,5-tetrahydrodipicolinate. L-Aspartate 4-semialdehyde + Pyruvate <=> (2S,4S)-4-Hydroxy-2,3,4,5-tetrahydrodipicolinate + H2O (R10147, EC 4.3.3.7). Catalysed by 4-hydroxy-tetrahydrodipicolinate synthase: dapA (BH05000).
- Ammonia <=> L-Glutamine. ATP + L-Glutamate + Ammonia <=> ADP + Orthophosphate + L-Glutamine (R00253, EC 6.3.1.2). Catalysed by glutamine synthetase: glnA1 (BH03890), glnA2 (BH10160).
- D-Glucose 1-phosphate <=> UDP-glucose. UTP + D-Glucose 1-phosphate <=> Diphosphate + UDP-glucose (R00289, EC 2.7.7.9). Catalysed by UTP--glucose-1-phosphate uridylyltransferase: galU (BH01750).
- D-Fructose 1-phosphate <=> Glycerone phosphate. D-Fructose 1-phosphate <=> Glycerone phosphate + D-Glyceraldehyde (R02568, EC 4.1.2.13). Catalysed by fructose-bisphosphate aldolase, class I: fbaB.
- D-Glucose 1-phosphate <=> alpha-D-Glucose 6-phosphate (R00959, EC 5.4.2.2). Catalysed by phosphoglucomutase: pgm (BH13570).
- Pyridoxamine <=> Pyridoxal. Pyridoxamine + H2O + Oxygen <=> Pyridoxal + Ammonia + Hydrogen peroxide (R01710, EC 1.4.3.5). Catalysed by pyridoxamine 5'-phosphate oxidase: pdxH (BH04290).
- Pyridoxine <=> Pyridoxal. Pyridoxine + Oxygen <=> Pyridoxal + Hydrogen peroxide (R01711, EC 1.4.3.5). Catalysed by pyridoxamine 5'-phosphate oxidase: pdxH.
- L-Homoserine <=> O-Phospho-L-homoserine. ATP + L-Homoserine <=> ADP + O-Phospho-L-homoserine (R01771, EC 2.7.1.39). Catalysed by homoserine kinase type II: thrB2 (BH04420).
- O-Phospho-L-homoserine <=> L-Threonine. O-Phospho-L-homoserine + H2O <=> L-Threonine + Orthophosphate (R01466, EC 4.2.3.1). Catalysed by threonine synthase: thrC (BH04480).
- L-Homoserine <=> L-Aspartate 4-semialdehyde. L-Homoserine + NAD+ <=> L-Aspartate 4-semialdehyde + NADH + H+ (R01773, EC 1.1.1.3). Catalysed by homoserine dehydrogenase: metM (BH10030).
- L-Homoserine <=> L-Aspartate 4-semialdehyde. L-Homoserine + NADP+ <=> L-Aspartate 4-semialdehyde + NADPH + H+ (R01775, EC 1.1.1.3). Catalysed by homoserine dehydrogenase: metM.
- N-Succinyl-LL-2,6-diaminoheptanedioate <=> LL-2,6-Diaminoheptanedioate. N-Succinyl-LL-2,6-diaminoheptanedioate + H2O <=> Succinate + LL-2,6-Diaminoheptanedioate (R02734, EC 3.5.1.18). Catalysed by succinyl-diaminopimelate desuccinylase: dapE (BH00520).
- LL-2,6-Diaminoheptanedioate <=> meso-2,6-Diaminoheptanedioate (R02735, EC 5.1.1.7). Catalysed by diaminopimelate epimerase: dapF (BH16600).
- meso-2,6-Diaminoheptanedioate <=> L-Lysine. meso-2,6-Diaminoheptanedioate <=> L-Lysine + CO2 (R00451, EC 4.1.1.20). Catalysed by diaminopimelate decarboxylase: lysA (BH16170).
- O-Phospho-L-serine <=> 3-Phosphonooxypyruvate. O-Phospho-L-serine + 2-Oxoglutarate <=> 3-Phosphonooxypyruvate + L-Glutamate (R04173, EC 2.6.1.52). Catalysed by phosphoserine aminotransferase: serC (BH03780).
- 2,3,4,5-Tetrahydrodipicolinate <=> (2S,4S)-4-Hydroxy-2,3,4,5-tetrahydrodipicolinate. 2,3,4,5-Tetrahydrodipicolinate + NAD+ + H2O <=> (2S,4S)-4-Hydroxy-2,3,4,5-tetrahydrodipicolinate + NADH + H+ (R04198, EC 1.17.1.8). Catalysed by 4-hydroxy-tetrahydrodipicolinate reductase: dapB (BH12440).
- 2,3,4,5-Tetrahydrodipicolinate <=> (2S,4S)-4-Hydroxy-2,3,4,5-tetrahydrodipicolinate. 2,3,4,5-Tetrahydrodipicolinate + NADP+ + H2O <=> (2S,4S)-4-Hydroxy-2,3,4,5-tetrahydrodipicolinate + NADPH + H+ (R04199, EC 1.17.1.8). Catalysed by 4-hydroxy-tetrahydrodipicolinate reductase: dapB.
- 2,3,4,5-Tetrahydrodipicolinate <=> N-Succinyl-2-L-amino-6-oxoheptanedioate. Succinyl-CoA + 2,3,4,5-Tetrahydrodipicolinate + H2O <=> CoA + N-Succinyl-2-L-amino-6-oxoheptanedioate (R04365, EC 2.3.1.117). Catalysed by 2,3,4,5-tetrahydropyridine-2,6-dicarboxylate N-succinyltransferase: dapD (BH00720).
- N-Succinyl-LL-2,6-diaminoheptanedioate <=> N-Succinyl-2-L-amino-6-oxoheptanedioate. N-Succinyl-LL-2,6-diaminoheptanedioate + 2-Oxoglutarate <=> N-Succinyl-2-L-amino-6-oxoheptanedioate + L-Glutamate (R04475, EC 2.6.1.17). Catalysed by acetylornithine/N-succinyldiaminopimelate aminotransferase: argD (BH01090).
- Chloroacetaldehyde <=> Chloroacetic acid. Chloroacetaldehyde + NAD+ + H2O <=> Chloroacetic acid + NADH + H+ (R05286, EC 1.2.1.3). Catalysed by aldehyde dehydrogenase (NAD+): aldA.
- trans-3-Chloroallyl aldehyde <=> trans-3-Chloroacrylic acid. trans-3-Chloroallyl aldehyde + H2O <=> trans-3-Chloroacrylic acid + 2 H+ (R05237, EC 1.2.1.3). Catalysed by aldehyde dehydrogenase (NAD+): aldA.
- cis-3-Chloroallyl aldehyde <=> cis-3-Chloroacrylic acid. cis-3-Chloroallyl aldehyde + H2O <=> cis-3-Chloroacrylic acid + 2 H+ (R05238, EC 1.2.1.3). Catalysed by aldehyde dehydrogenase (NAD+): aldA.
- 4-Nitrobenzoate <=> 4-Hydroxylaminobenzoate. 4-Nitrobenzoate + 2 NADPH + 2 H+ <=> 4-Hydroxylaminobenzoate + 2 NADP+ + H2O (R13557, EC 1.7.1.-). Catalysed by 4-nitrobenzoate reductase: pnbA (BH06130).

Name of this pathway: Microbial metabolism in diverse environments - Bartonella henselae Houston-1
KEGG pathway bhe01120
Class: Pathway map

## Modules complete in this genome
- Pentose phosphate pathway, non-oxidative phase, fructose-6P => ribose-5P (M00007)
- Entner-Doudoroff pathway, glucose-6P => glyceraldehyde-3P + pyruvate (M00008)
- CAM (Crassulacean acid metabolism), light (M00169)

## Related pathways
- Glycolysis / Gluconeogenesis; Citrate cycle (TCA cycle); Pentose phosphate pathway; Fructose and mannose metabolism; Purine metabolism; Glycine, serine and threonine metabolism; Lysine biosynthesis; Lysine degradation; Inositol phosphate metabolism; Pyruvate metabolism; Chloroalkane and chloroalkene degradation; Glyoxylate and dicarboxylate metabolism; Methane metabolism; Carbon fixation by Calvin cycle; Other carbon fixation pathways; Vitamin B6 metabolism; Nicotinate and nicotinamide metabolism; Nitrogen metabolism
